Murein Recycling in an organism or community that the file does not name
Subsystem of iEco1288_CFTO73 (laurashub/BMI206IndividualProject), a genome-scale metabolic model of an organism or community that the file does not name. It holds 36 reactions and 28 genes.

1. L-alanyl-gamma-glutamate epimerase (r_ALAGLUE)
   L-alanine-D-glutamate <=> L-alanine-L-glutamate  (cytosol)
   Genes: c1797

2. L-alanyl-gamma-L-glutamate peptidase (r_LALGP)
   H2O + L-alanine-L-glutamate => L-Alanine + L-Glutamate  (cytosol)
   Genes: c0383

3. murein D,D-endopeptidase (murein3px4p) (periplasm) (r_MDDEP2PP)
   H2O + two disacharide linked murein units, tripeptide crosslinked tetrapeptide (A2pm->D-ala) (middle of chain) => two linked disacharide tetrapeptide and tripeptide murein units (uncrosslinked, middle of chain)  (periplasm)
   Genes: (c3939) or (c2874) or (c2665)

4. murein lytic transglycosylase (murein4p3p) (periplasm) (r_MLTGY2PP)
   two linked disacharide tetrapeptide and tripeptide murein units (uncrosslinked, middle of chain) => N-Acetyl-D-glucosamine(anhydrous)N-Acetylmuramyl-tripeptide + N-Acetyl-D-glucosamine(anhydrous)N-Acetylmuramyl-tetrapeptide  (periplasm)
   Genes: (c5479) or (c3384) or (c3255) or (c1643) or (c3551)

5. N-Acetyl-D-glucosamine(anhydrous)N-Acetylmuramyl-tripeptide amidase (periplasm) (r_AGM3PAPP)
   N-Acetyl-D-glucosamine(anhydrous)N-Acetylmuramyl-tripeptide + H2O => N-Acetyl-D-glucosamine(anhydrous)N-Acetylmuramic acid + L-alanine-D-glutamate-meso-2,6-diaminoheptanedioate  (periplasm)
   Genes: (c5253) or (c2969) or (c3411)

6. GlcNAc-anhMurNAc transport in via proton symport (periplasm) (r_AGMT2PP)
   N-Acetyl-D-glucosamine(anhydrous)N-Acetylmuramic acid [periplasm] + H+ [periplasm] => N-Acetyl-D-glucosamine(anhydrous)N-Acetylmuramic acid [cytosol] + H+ [cytosol]
   Genes: c0544

7. N-Acetyl-D-glucosamine(anhydrous)N-Acetylmuramyl beta -1,4-N-acetylglucosaminidase (r_AGMH)
   N-Acetyl-D-glucosamine(anhydrous)N-Acetylmuramic acid + H2O => N-Acetyl-D-glucosamine + 1,6-anhydrous-N-Acetylmuramate  (cytosol)
   Genes: c1380

8. N-acetylglucosamine kinase (r_ACGAMK), EC 2.7.1.59
   N-Acetyl-D-glucosamine + ATP => N-Acetyl-D-glucosamine 6-phosphate + ADP + H+  (cytosol)
   Genes: c1394

9. 1,6-anhydrous-N-Acetylmuramate kinase (r_ANHMK)
   1,6-anhydrous-N-Acetylmuramate + ATP + H2O => N-acetylmuramate 6-phosphate + ADP + H+  (cytosol)
   Genes: c2032

10. tripeptide (LalaDgluMdap) transport via ABC system (periplasm) (r_3PEPTABCPP)
   ATP [cytosol] + H2O [cytosol] + L-alanine-D-glutamate-meso-2,6-diaminoheptanedioate [periplasm] => ADP [cytosol] + H+ [cytosol] + L-alanine-D-glutamate-meso-2,6-diaminoheptanedioate [cytosol] + Phosphate [cytosol]
   Genes: c1708 and c1709 and c1710 and c1711 and c1803

11. UDP-N-acetylmuramate:L-alanyl-gamma-D-glutamyl-meso-diaminopimelate ligase (r_UM3PL)
   ATP + L-alanine-D-glutamate-meso-2,6-diaminoheptanedioate + UDP-N-acetylmuramate => ADP + H+ + Phosphate + UDP-N-acetylmuramoyl-L-alanyl-D-gamma-glutamyl-meso-2,6-diaminopimelate  (cytosol)
   Genes: c5331

12. GlcNAc-anhMurNAc tripeptide transport in via proton symport (periplasm) (r_AGM3PT2PP)
   N-Acetyl-D-glucosamine(anhydrous)N-Acetylmuramyl-tripeptide [periplasm] + H+ [periplasm] => N-Acetyl-D-glucosamine(anhydrous)N-Acetylmuramyl-tripeptide [cytosol] + H+ [cytosol]
   Genes: c0544

13. N-Acetyl-D-glucosamine(anhydrous)N-Acetylmuramyl-tripeptide amidase (r_AGM3PA)
   N-Acetyl-D-glucosamine(anhydrous)N-Acetylmuramyl-tripeptide + H2O => N-Acetyl-D-glucosamine(anhydrous)N-Acetylmuramic acid + L-alanine-D-glutamate-meso-2,6-diaminoheptanedioate  (cytosol)
   Genes: (c0129) or (c1000)

14. N-Acetyl-D-glucosamine(anhydrous)N-Acetylmuramyl-tripeptide beta -1,4-N-acetylglucosaminidase (r_AGM3PH)
   N-Acetyl-D-glucosamine(anhydrous)N-Acetylmuramyl-tripeptide + H2O => N-Acetyl-D-glucosamine + 1,6-anhydrous-N-Acetylmuramyl-tripeptide  (cytosol)
   Genes: c1380

15. anhydrous-N-Acetylmuramyl-tripeptide amidase (r_AM3PA)
   1,6-anhydrous-N-Acetylmuramyl-tripeptide + H2O => 1,6-anhydrous-N-Acetylmuramate + L-alanine-D-glutamate-meso-2,6-diaminoheptanedioate  (cytosol)
   Genes: (c0129) or (c1000)

16. N-Acetyl-D-glucosamine(anhydrous)N-Acetylmuramyl-tetrapeptide amidase (periplasm) (r_AGM4PAPP)
   N-Acetyl-D-glucosamine(anhydrous)N-Acetylmuramyl-tetrapeptide + H2O => N-Acetyl-D-glucosamine(anhydrous)N-Acetylmuramic acid + L-alanine-D-glutamate-meso-2,6-diaminoheptanedioate-D-alanine  (periplasm)
   Genes: (c3411) or (c5253) or (c2969)

17. tetrapeptide L,D-carboxypeptidase (periplasm) (r_4PCPPP)
   H2O + L-alanine-D-glutamate-meso-2,6-diaminoheptanedioate-D-alanine => D-Alanine + L-alanine-D-glutamate-meso-2,6-diaminoheptanedioate  (periplasm)
   Genes: NONE

18. tetrapeptide (LalaDgluMdapDala) transport via ABC system (periplasm) (r_4PEPTABCPP)
   ATP [cytosol] + H2O [cytosol] + L-alanine-D-glutamate-meso-2,6-diaminoheptanedioate-D-alanine [periplasm] => ADP [cytosol] + H+ [cytosol] + L-alanine-D-glutamate-meso-2,6-diaminoheptanedioate-D-alanine [cytosol] + Phosphate [cytosol]
   Genes: c1707 and c1708 and c1709 and c1710 and c1711

19. tetrapeptide L,D-carboxypeptidase (r_4PCP)
   H2O + L-alanine-D-glutamate-meso-2,6-diaminoheptanedioate-D-alanine => D-Alanine + L-alanine-D-glutamate-meso-2,6-diaminoheptanedioate  (cytosol)
   Genes: c1641

20. UDP-N-acetylmuramate:L-alanyl-gamma-D-glutamyl-meso-diaminopimelate-D-alanine ligase (r_UM4PL)
   ATP + L-alanine-D-glutamate-meso-2,6-diaminoheptanedioate-D-alanine + UDP-N-acetylmuramate => ADP + H+ + Phosphate + UDP-N-acetylmuramoyl-L-alanyl-D-gamma-glutamyl-meso-2,6-diaminopimelate-D-alanine  (cytosol)
   Genes: c5331

21. UDP-N-acetylmuramoyl-L-alanyl-D-gamma-glutamyl-meso-2,6-diaminopimelate-D-alanine L,D-carboxypeptidase (r_UM4PCP)
   H2O + UDP-N-acetylmuramoyl-L-alanyl-D-gamma-glutamyl-meso-2,6-diaminopimelate-D-alanine => D-Alanine + UDP-N-acetylmuramoyl-L-alanyl-D-gamma-glutamyl-meso-2,6-diaminopimelate  (cytosol)
   Genes: c1641

22. N-Acetyl-D-glucosamine(anhydrous)N-Acetylmuramyl-tetrapeptide L,D-carboxypeptidase (periplasmic) (r_AGM4PCPPP)
   N-Acetyl-D-glucosamine(anhydrous)N-Acetylmuramyl-tetrapeptide + H2O => D-Alanine + N-Acetyl-D-glucosamine(anhydrous)N-Acetylmuramyl-tripeptide  (periplasm)
   Genes: NONE

23. GlcNAc-anhMurNAc tetrapeptide transport in via proton symport (periplasm) (r_AGM4PT2PP)
   N-Acetyl-D-glucosamine(anhydrous)N-Acetylmuramyl-tetrapeptide [periplasm] + H+ [periplasm] => N-Acetyl-D-glucosamine(anhydrous)N-Acetylmuramyl-tetrapeptide [cytosol] + H+ [cytosol]
   Genes: c0544

24. N-Acetyl-D-glucosamine(anhydrous)N-Acetylmuramyl-tetrapeptide amidase (r_AGM4PA)
   N-Acetyl-D-glucosamine(anhydrous)N-Acetylmuramyl-tetrapeptide + H2O => N-Acetyl-D-glucosamine(anhydrous)N-Acetylmuramic acid + L-alanine-D-glutamate-meso-2,6-diaminoheptanedioate-D-alanine  (cytosol)
   Genes: (c0129) or (c1000)

25. N-Acetyl-D-glucosamine(anhydrous)N-Acetylmuramyl-tetrapeptide L,D-carboxypeptidase (r_AGM4PCP)
   N-Acetyl-D-glucosamine(anhydrous)N-Acetylmuramyl-tetrapeptide + H2O => D-Alanine + N-Acetyl-D-glucosamine(anhydrous)N-Acetylmuramyl-tripeptide  (cytosol)
   Genes: c1641

26. N-Acetyl-D-glucosamine(anhydrous)N-Acetylmuramyl-tetrapeptide beta -1,4-N-acetylglucosaminidase (r_AGM4PH)
   N-Acetyl-D-glucosamine(anhydrous)N-Acetylmuramyl-tetrapeptide + H2O => N-Acetyl-D-glucosamine + 1,6-anhydrous-N-Acetylmuramyl-tetrapeptide  (cytosol)
   Genes: c1380

27. anhydrous-N-Acetylmuramyl-tetrapeptide amidase (r_AM4PA)
   1,6-anhydrous-N-Acetylmuramyl-tetrapeptide + H2O => 1,6-anhydrous-N-Acetylmuramate + L-alanine-D-glutamate-meso-2,6-diaminoheptanedioate-D-alanine  (cytosol)
   Genes: (c0129) or (c1000)

28. anhydrous-N-Acetylmuramyl-tetrapeptide L,D-carboxypeptidase (r_AM4PCP)
   1,6-anhydrous-N-Acetylmuramyl-tetrapeptide + H2O => D-Alanine + 1,6-anhydrous-N-Acetylmuramyl-tripeptide  (cytosol)
   Genes: c1641

29. murein D,D-endopeptidase (murein5px4p) (periplasm) (r_MDDEP3PP)
   H2O + two disacharide linked murein units, pentapeptide crosslinked tetrapeptide (A2pm->D-ala) (middle of chain) => two linked disacharide pentapeptide and tetrapeptide murein units (uncrosslinked, middle of chain)  (periplasm)
   Genes: (c3939) or (c2874) or (c2665)

30. murein D,D-endopeptidase (murein4px4px4p) (periplasm) (r_MDDEP4PP)
   H2O + three disacharide linked murein units (tetrapeptide crosslinked tetrapeptide (A2pm->D-ala) and tetrapeptide corsslinked tetrapeptide (A2pm->D-ala)) (middle of chain) => three disacharide linked murein units (tetrapeptide crosslinked tetrapeptide (A2pm->D-ala), one uncrosslinked tetrapaptide) (middle of chain)  (periplasm)
   Genes: (c3939) or (c2874) or (c2665)

31. murein lytic transglycosylase (murein4px4p4p) (periplasm) (r_MLTGY4PP)
   three disacharide linked murein units (tetrapeptide crosslinked tetrapeptide (A2pm->D-ala), one uncrosslinked tetrapaptide) (middle of chain) => N-Acetyl-D-glucosamine(anhydrous)N-Acetylmuramyl-tetrapeptide + two disacharide linked murein units, tetrapeptide corsslinked tetrapeptide (A2pm->D-ala) (middle of chain)  (periplasm)
   Genes: (c5479) or (c3384) or (c3255) or (c1643) or (c3551)

32. murein D,D-endopeptidase (murein4px4p) (periplasm) (r_MDDEP1PP)
   H2O + two disacharide linked murein units, tetrapeptide corsslinked tetrapeptide (A2pm->D-ala) (middle of chain) => two linked disacharide tetrapeptide murein units (uncrosslinked, middle of chain)  (periplasm)
   Genes: (c3939) or (c2874) or (c2665)

33. murein lytic transglycosylase (murein4p4p) (periplasm) (r_MLTGY1PP)
   two linked disacharide tetrapeptide murein units (uncrosslinked, middle of chain) => 2 N-Acetyl-D-glucosamine(anhydrous)N-Acetylmuramyl-tetrapeptide  (periplasm)
   Genes: (c5479) or (c3384) or (c3255) or (c1643) or (c3551)

34. murein L,D-endopeptidase (murein3px3p) (periplasm) (r_MLDEP1PP)
   H2O + two disacharide linked murein units, tripeptide crosslinked tripeptide (A2pm->A2pm) (middle of chain) => two linked disacharide tripeptide murein units (uncrosslinked, middle of chain)  (periplasm)
   Genes: NONE

35. murein lytic transglycosylase (murein3p3p) (periplasm) (r_MLTGY3PP)
   two linked disacharide tripeptide murein units (uncrosslinked, middle of chain) => 2 N-Acetyl-D-glucosamine(anhydrous)N-Acetylmuramyl-tripeptide  (periplasm)
   Genes: (c5479) or (c3384) or (c3255) or (c1643) or (c3551)

36. murein L,D-endopeptidase (murein5px3p) (periplasm) (r_MLDEP2PP)
   H2O + two disacharide linked murein units, pentapeptide corsslinked tripeptide (A2pm->A2pm) (middle of chain) => two linked disacharide pentapeptide and tripeptide murein units (uncrosslinked, middle of chain)  (periplasm)
   Genes: NONE